Thiamine metabolism in Bifidobacterium longum longum CCUG 52486
Subsystem of AGORA2 Bifidobacterium longum longum CCUG 52486, a genome-scale metabolic model of Bifidobacterium longum longum CCUG 52486, version 2.01. It holds 12 reactions and 11 genes.

1. 4-amino-5-hydroxymethyl-2-methylpyrimidine synthetase
   5-amino-1-(5-phospho-D-ribosyl)imidazole + H2O -> 4-Amino-5-hydroxymethyl-2-methylpyrimidine + glycolaldehyde + 0.5 O2 + phosphate  (cytosol)
   Genes: 537937.5.peg.2068
   MetaNetX MNXR80464

2. hydroxymethylpyrimidine kinase (ATP), EC 2.7.1.49
   4-Amino-5-hydroxymethyl-2-methylpyrimidine + ATP -> 4-Amino-2-methyl-5-phosphomethylpyrimidine + ADP + H+  (cytosol)
   Genes: 537937.5.peg.2066
   MetaNetX MNXR2985

3. phosphomethylpyrimidine kinase, EC 2.7.4.7
   4-Amino-2-methyl-5-phosphomethylpyrimidine + ATP -> 2-Methyl-4-amino-5-hydroxymethylpyrimidine diphosphate + ADP  (cytosol)
   Genes: 537937.5.2066_18.peg
   MetaNetX MNXR69768

4. thiamine-phosphate diphosphorylase, EC 2.5.1.3
   2-Methyl-4-amino-5-hydroxymethylpyrimidine diphosphate + 4-Methyl-5-(2-phosphoethyl)-thiazole + H+ -> Diphosphate + Thiamin monophosphate  (cytosol)
   Genes: 537937.5.peg.2068
   MetaNetX MNXR55960

5. Thiamin Phosphatase, EC 3.1.3.1, 3.1.3.100, 3.1.3.2
   H2O + Thiamin monophosphate -> phosphate + Thiamin  (cytosol)
   KEGG R02135; MetaNetX MNXR104823

6. Thiamin Pyrophosphokinase (Ec 2.7.6.2)
   ATP + Thiamin -> AMP + H+ + Thiamine diphosphate  (cytosol)
   Genes: 537937.5.peg.1402
   KEGG R00619; MetaNetX MNXR104886

7. Thiamine-phosphate diphosphorylase
   2-Methyl-4-amino-5-hydroxymethylpyrimidine diphosphate + 4-Methyl-5-[2-(phosphonooxy)ethyl]-1,3-thiazole-2-carboxylate + 2 H+ <-> CO2 + Diphosphate + Thiamin monophosphate  (cytosol)
   Genes: 537937.5.2068_16_5.peg

8. 4-amino-2-methyl-5-phosphomethylpyrimidine synthetase
   5-amino-1-(5-phospho-D-ribosyl)imidazole + H2O + NAD+ -> 4-Amino-2-methyl-5-phosphomethylpyrimidine + 2 Formate + 3 H+ + NADH  (cytosol)
   Genes: 537937.5.peg.2068
   MetaNetX MNXR68362

9. 4-amino-2-methyl-5-phosphomethylpyrimidine synthetase
   5-amino-1-(5-phospho-D-ribosyl)imidazole + S-Adenosyl-L-methionine -> 4-Amino-2-methyl-5-phosphomethylpyrimidine + carbon monoxide + 5-Deoxyadenosine + Formate + 2 H+ + L-methionine  (cytosol)
   Genes: 537937.5.2068_16_5.peg

10. Thiazole synthase
   1-deoxy-D-xylulose 5-phosphate + Iminoglycine + Thiocarboxy-[ThiS protein] <-> 2-[(2R,5Z)-2-Carboxy-4-methylthiazol-5(2H)-ylidene]ethyl phosphate + 2 H2O + H+ + [ThiS protein]  (cytosol)
   Genes: 537937.5.38.peg

11. hydroxyethylthiazole kinase, EC 2.7.1.50
   4-Methyl-5-(2-hydroxyethyl)-thiazole + ATP -> 4-Methyl-5-(2-phosphoethyl)-thiazole + ADP + H+  (cytosol)
   Genes: 537937.5.peg.2069
   MetaNetX MNXR2946

12. thiazole phosphate synthesis
   ATP + L-cysteine + 1-deoxy-D-xylulose 5-phosphate + L-tyrosine -> 4-Hydroxy-benzyl alcohol + 4-Methyl-5-(2-phosphoethyl)-thiazole + L-alanine + AMP + CO2 + H2O + H+ + Diphosphate  (cytosol)
   Genes: 537937.5.peg.1417 and 537937.5.peg.37 and 537937.5.peg.38 and 537937.5.peg.39
   MetaNetX MNXR69971